Psychrobacter_cryohalolentis_S24_bc20_testmultiplegenomes (TheMEMOLab/SalmonMicrobialGenomeAtlas_SMGA): Pantothenate and CoA biosynthesis
Organism: Psychrobacter cryohalolentis
12 reactions and 7 genes.
The model file names no subsystems; reactions are grouped by the subsystem or pathway that their identifiers have in BiGG, VMH, KEGG or MetaCyc, so a group may be only a fragment of its pathway.

1. ATP pantothenate 4 phosphotransferase (R_rxn02128), EC 2.7.1.33, 2.7.1.34
   ATP + Pantetheine → H+ + ADP + Pantetheine 4'-phosphate  (cytosol)
   Genes: Psychrobacter_cryohalolentis_S24_bc20__testmultiplegenomes.RAST.CDS.382

2. ATP pantetheine 4 phosphate adenylyltransferase (R_rxn02175), EC 2.7.7.3
   ATP + Pantetheine 4'-phosphate → Diphosphate + Dephospho-CoA  (cytosol)
   Genes: Psychrobacter_cryohalolentis_S24_bc20__testmultiplegenomes.RAST.CDS.397

3. ATP dephospho CoA 3 phosphotransferase (R_rxn00100), EC 2.7.1.24
   ATP + Dephospho-CoA → H+ + ADP + Coenzyme A  (cytosol)
   Genes: Psychrobacter_cryohalolentis_S24_bc20__testmultiplegenomes.RAST.CDS.67

4. Acyl carrier protein 4 pantetheine phosphohydrolase (R_rxn06022), EC 3.1.4.14
   2 H+ + Pantetheine 4'-phosphate + Apoprotein → H2O + ACP  (cytosol)
   Genes: unknown gene

5. 2 3 Dihydroxy 3 methylbutanoate NADP plus oxidoreductase isomerizing (R_rxn02186), EC 1.1.1.86
   H+ + Nicotinamide adenine dinucleotide phosphate - reduced + alac_S ⇌ Nicotinamide adenine dinucleotide phosphate + (R)-2,3-Dihydroxy-3-methylbutanoate  (cytosol)
   Genes: Psychrobacter_cryohalolentis_S24_bc20__testmultiplegenomes.RAST.CDS.590

6. 2 3 Dihydroxy 3 methylbutanoate hydro lyase (R_rxn00898), EC 4.2.1.9
   (R)-2,3-Dihydroxy-3-methylbutanoate → H2O + 3-Methyl-2-oxobutanoate  (cytosol)
   Genes: Psychrobacter_cryohalolentis_S24_bc20__testmultiplegenomes.RAST.CDS.1191

7. 5 10 Methylenetetrahydrofolate 3 methyl 2 oxobutanoate hydroxymethyltransferase (R_rxn00912), EC 2.1.2.11
   H2O + 5,10-Methylenetetrahydrofolate + 3-Methyl-2-oxobutanoate ⇌ 5,6,7,8-Tetrahydrofolate + 2-Dehydropantoate  (cytosol)
   Genes: Psychrobacter_cryohalolentis_S24_bc20__testmultiplegenomes.RAST.CDS.131

8. ATP pantothenate 4 phosphotransferase (R_rxn03047), EC 2.7.1.33
   ATP + N-[(R)-pantothenoyl]-L-cysteinate → H+ + ADP + N-((R)-4-Phosphopantothenoyl)-L-cysteine  (cytosol)
   Genes: Psychrobacter_cryohalolentis_S24_bc20__testmultiplegenomes.RAST.CDS.382

9. N R 4 Phosphopantothenoyl L cysteine carboxy lyase (R_rxn02341), EC 4.1.1.36
   H+ + N-((R)-4-Phosphopantothenoyl)-L-cysteine → CO2 + Pantetheine 4'-phosphate  (cytosol)
   Genes: Psychrobacter_cryohalolentis_S24_bc20__testmultiplegenomes.RAST.CDS.2293

10. ATP pantothenate 4 phosphotransferase (R_rxn12510), EC 2.7.1.33
   ATP + pnto_R → H+ + ADP + D-4'-Phosphopantothenate  (cytosol)
   Genes: Psychrobacter_cryohalolentis_S24_bc20__testmultiplegenomes.RAST.CDS.382

11. 4 Phosphopantothenate L cysteine ligase (R_rxn09177), EC 6.3.2.5
   CTP + L-Cysteine + D-4'-Phosphopantothenate → 2 H+ + Diphosphate + CMP + N-((R)-4-Phosphopantothenoyl)-L-cysteine  (cytosol)
   Genes: Psychrobacter_cryohalolentis_S24_bc20__testmultiplegenomes.RAST.CDS.2293

12. 4 Phosphopantothenate L cysteine ligase (R_rxn12512), EC 6.3.2.5, 6.3.2.51
   ATP + L-Cysteine + D-4'-Phosphopantothenate → 2 H+ + Diphosphate + AMP + N-((R)-4-Phosphopantothenoyl)-L-cysteine  (cytosol)
   Genes: Psychrobacter_cryohalolentis_S24_bc20__testmultiplegenomes.RAST.CDS.2293